Clostridium_sp_L2_50_kbase_refined (hzauzqy/Exogenous-Nutrients): Propanoate metabolism
Organism: an organism or community that the file does not name
5 reactions and 11 genes.

1. 2-oxobutanoate:ferredoxin 2-oxidoreductase (CoA-propionylating)
   2-Oxobutanoate + CoA + Oxidized ferredoxin + H+ <-> CO2 + Reduced ferredoxin + Propanoyl-CoA  (cytosol)
   Genes: Clostridium_sp._L2-50.fna_assembly.RAST.CDS.313 or Clostridium_sp._L2-50.fna_assembly.RAST.CDS.314 or Clostridium_sp._L2-50.fna_assembly.RAST.CDS.312 or Clostridium_sp._L2-50.fna_assembly.RAST.CDS.315

2. Propionyl-CoA carboxylase, EC 6.4.1.3
   ATP + Bicarbonate + Propanoyl-CoA -> ADP + H+ + (S)-methylmalonyl-CoA(5-) + phosphate  (cytosol)
   Genes: Clostridium_sp._L2-50.fna_assembly.RAST.CDS.1837

3. Phosphate acetyltransferase, EC 2.3.1.222, 2.3.1.8
   phosphate + Propanoyl-CoA -> CoA + Propanoyl phosphate  (cytosol)
   Genes: Clostridium_sp._L2-50.fna_assembly.RAST.CDS.1141

4. Acetoacetyl Coenzyme A:Acetate Coa-Transferase, EC 6.2.1.16
   Acetoacetate + ATP + CoA -> Acetoacetyl-CoA + AMP + Diphosphate  (cytosol)
   Genes: Clostridium_sp._L2-50.fna_assembly.RAST.CDS.147 or Clostridium_sp._L2-50.fna_assembly.RAST.CDS.883 or Clostridium_sp._L2-50.fna_assembly.RAST.CDS.1650 or Clostridium_sp._L2-50.fna_assembly.RAST.CDS.1248

5. 2-Oxobutanoate formate lyase, EC 2.3.1, 2.3.1.54
   2-Oxobutanoate + CoA -> Formate + Propanoyl-CoA  (cytosol)
   Genes: Clostridium_sp._L2-50.fna_assembly.RAST.CDS.989

Genes: Clostridium_sp._L2-50.fna_assembly.RAST.CDS.313, Clostridium_sp._L2-50.fna_assembly.RAST.CDS.314, Clostridium_sp._L2-50.fna_assembly.RAST.CDS.312, Clostridium_sp._L2-50.fna_assembly.RAST.CDS.315, Clostridium_sp._L2-50.fna_assembly.RAST.CDS.147, Clostridium_sp._L2-50.fna_assembly.RAST.CDS.883, Clostridium_sp._L2-50.fna_assembly.RAST.CDS.1650, Clostridium_sp._L2-50.fna_assembly.RAST.CDS.1248, Clostridium_sp._L2-50.fna_assembly.RAST.CDS.989, Clostridium_sp._L2-50.fna_assembly.RAST.CDS.1837, Clostridium_sp._L2-50.fna_assembly.RAST.CDS.1141